One subsystem of Path2Models BMID000000140886, a genome-scale metabolic model of Salmonella typhimurium (strain D23580): 4 reactions and 10 genes.
The model assigns no subsystems; reactions are grouped by the KEGG pathway of their KEGG reaction, so a group may be only a fragment of its pathway. Arrows are two-way because the pipeline did not curate directions.

1. dTDP-6-deoxy-L-talose:NADP+ 4-oxidoreductase, EC 1.1.1.133, 1.1.1.134
   H(+) + dTDP-4-dehydro-6-deoxy-L-mannose(2-) + NADPH <-> NADP(+) + dTDP-6-deoxy-beta-L-mannose  (intracellular)
   Genes: STMMW_21271 or MetaCyc_GH9O_932_MONOMER

2. dTDP-4-dehydro-6-deoxy-D-glucose 3,5-epimerase, EC 5.1.3.13
   dTDP-4-dehydro-6-deoxy-L-mannose(2-) <-> dTDP-4-dehydro-6-deoxy-alpha-D-glucose  (intracellular)
   Genes: STMMW_21251 or MetaCyc_GH9O_934_MONOMER

3. dTDPglucose 4,6-hydro-lyase, EC 4.2.1.46
   H2O + dTDP-4-dehydro-6-deoxy-alpha-D-glucose <-> dTDP-alpha-D-glucose  (intracellular)
   Genes: STMMW_21281 or STMMW_38971 or MetaCyc_GH9O_931_MONOMER or MetaCyc_GH9O_4857_MONOMER

4. dTTP:alpha-D-glucose-1-phosphate thymidylyltransferase, EC 2.7.7.24, 2.7.7.33
   H(+) + diphosphate(3-) + dTDP-alpha-D-glucose <-> H(+) + dTTP(3-) + alpha-D-glucose 1-phosphate(2-)  (intracellular)
   Genes: STMMW_21261 or MetaCyc_GH9O_4858_MONOMER

Subsystem: Polyketide sugar unit biosynthesis